Cardiolipin Biosynthesis CL(18:0/20:5(5Z,8Z,11Z,14Z,17Z)/16:1(9Z)/16:0) (SMP0337319)

Organism: Mus musculus
Category: Metabolite Pathway / Metabolic

Description:
Cardiolipin (CL) is an important component of the inner mitochondrial membrane where it constitutes about 20% of the total lipid composition. It is essential for the optimal function of numerous enzymes that are involved in mitochondrial energy metabolism (Wikipedia). Cardiolipin biosynthesis occurs mainly in the mitochondria, but there also exists an alternative synthesis route for CDP-diacylglycerol that takes place in the endoplasmic reticulum. This second route may supplement this pathway. All membrane-localized enzymes are coloured dark green in the image. First, dihydroxyacetone phosphate (or glycerone phosphate) from glycolysis is used by the cytosolic enzyme glycerol-3-phosphate dehydrogenase [NAD(+)] to synthesize sn-glycerol 3-phosphate. Second, the mitochondrial outer membrane enzyme glycerol-3-phosphate acyltransferase esterifies an acyl-group to the sn-1 position of sn-glycerol 3-phosphate to form 1-acyl-sn-glycerol 3-phosphate (lysophosphatidic acid or LPA). Third, the enzyme 1-acyl-sn-glycerol-3-phosphate acyltransferase converts LPA into phosphatidic acid (PA or 1,2-diacyl-sn-glycerol 3-phosphate) by esterifying an acyl-group to the sn-2 position of the glycerol backbone. PA is then transferred to the inner mitochondrial membrane to continue cardiolipin synthesis. Fourth, magnesium-dependent phosphatidate cytidylyltransferase catalyzes the conversion of PA into CDP-diacylglycerol. Fifth, CDP-diacylglycerol--glycerol-3-phosphate 3-phosphatidyltransferase synthesizes phosphatidylglycerophosphate (PGP). Sixth, phosphatidylglycerophosphatase and protein-tyrosine phosphatase dephosphorylates PGP to form phosphatidylglycerol (PG). Last, cardiolipin synthase catalyzes the synthesis of cardiolipin by transferring a phosphatidyl group from a second CDP-diacylglycerol to PG. It requires a divalent metal cation cofactor.

Proteins:
Glycerol-3-phosphate dehydrogenase [NAD(+)], cytoplasmic (Gpd1, P13707); Glycerol-3-phosphate dehydrogenase [NAD(+)], cytoplasmic (Gpd1, Q5DTS5); 1-Acyl-sn-glycerol-3-phosphate acyltransferase epsilon (Agpat5, Q9D1E8); 1-acyl-sn-glycerol-3-phosphate acyltransferase epsilon (Agpat5, Q8CGN6); Phosphatidate cytidylyltransferase 2 (Cds2, Q99L43); Phosphatidate cytidylyltransferase 2 (Cds2, Q6NSU1); CDP-diacylglycerol--glycerol-3-phosphate 3-phosphatidyltransferase, mitochondrial (Pgs1, Q8BHF7); CDP-diacylglycerol--glycerol-3-phosphate 3-phosphatidyltransferase, mitochondrial (Pgs1, Q8R4R7); Phosphatidylglycerophosphatase and protein-tyrosine phosphatase 1 (Ptpmt1, Q66GT5); Phosphatidylglycerophosphatase and protein-tyrosine phosphatase 1 (Ptpmt1, Q9D622); Glycerol-3-phosphate acyltransferase; Cardiolipin synthase

Genes in the diagram:
Gpam, Crls1

Metabolites:
CDP-DG(16:1(9Z)/16:0); CDP-DG(18:0/20:5(5Z,8Z,11Z,14Z,17Z)); Coenzyme A; Cytidine monophosphate; Cytidine triphosphate; Dihydroxyacetone phosphate; Eicosapentaenoyl-CoA; Glycerol 3-phosphate; Heptadecanoyl-CoA; Hydrogen Ion; LysoPA(18:0/0:0); NAD; NADH; PA(18:0/20:5(5Z,8Z,11Z,14Z,17Z)); PG(16:0/16:0); PGP(18:0/20:5(5Z,8Z,11Z,14Z,17Z)); Phosphate; Pyrophosphate; Water

Reactions among these elements:
1. Dihydroxyacetone phosphate + NADH => Glycerol 3-phosphate + NAD; enzyme: Glycerol-3-phosphate dehydrogenase [NAD(+)], cytoplasmic (Gpd1)
2. CDP-DG(18:0/20:5(5Z,8Z,11Z,14Z,17Z)) + Glycerol 3-phosphate => PGP(18:0/20:5(5Z,8Z,11Z,14Z,17Z)) + Cytidine monophosphate; enzyme: CDP-diacylglycerol--glycerol-3-phosphate 3-phosphatidyltransferase, mitochondrial
3. LysoPA(18:0/0:0) + Eicosapentaenoyl-CoA => Coenzyme A + PA(18:0/20:5(5Z,8Z,11Z,14Z,17Z)); enzyme: 1-Acyl-sn-glycerol-3-phosphate acyltransferase epsilon

References:
PMID 3027100, PMID 3755721, PMID 3015943, PMID 1721057, PMID 16682971, PMID 16141072